Glutathione metabolism in Lacticaseibacillus rhamnosus
Subsystem of Lactobacillus rhamnosus strain 988_LRHA (Tjmoutinho/Lactobacillus), a genome-scale metabolic model of Lacticaseibacillus rhamnosus. It holds 5 reactions and 6 genes.
The model file names no subsystems; reactions are grouped by the subsystem or pathway that their identifiers have in BiGG, VMH, KEGG or MetaCyc, so a group may be only a fragment of its pathway.

- H2O + Cys-Gly <=> Glycine + L-Cysteine in the cytosol. L-cysteinylglycine dipeptidase (EC 3.4.11.1, 3.4.11.2, 3.4.11.23), encoded by 47715__SBML_DOTtSBML_DOT__peg_._1407 or (47715__SBML_DOTtSBML_DOT__peg_._1638 or 47715__SBML_DOTtSBML_DOT__peg_._94).
- ATP + L-Glutamate + L-Cysteine => ADP + Phosphate + H+ + gamma-Glutamylcysteine in the cytosol. L-Glutamate:L-cysteine gamma-ligase (ADP-forming) (EC 6.3.2.2), encoded by 47715__SBML_DOTtSBML_DOT__peg_._1216.
- L-Glutamate + Cys-Gly => H2O + GSH in the cytosol. glutathione gamma-glutamylaminopeptidase (EC 2.3.2.2, 3.4.19.13), no gene assigned.
- H2O2 + 2 GSH => 2 H2O + Oxidized glutathione in the cytosol. Glutathione:hydrogen-peroxide oxidoreductase (EC 1.11.1.9), encoded by 47715__SBML_DOTtSBML_DOT__peg_._207 or 47715__SBML_DOTtSBML_DOT__peg_._207.
- 2 GSH + H2S2O3 <=> H+ + Sulfite + Oxidized glutathione + H2S in the cytosol. Thiosulfate:thiol sulfurtransferase (EC 2.8.1.3), encoded by 47715__SBML_DOTtSBML_DOT__peg_._450.